Model Exported from COBRA Toolbox (Chao-NNU/Pan-genome-sacle-metabolic-model-of-Aspergillus): Reactions with no subsystem (part 1 of 7)
Organism: Aspergillus fumigatus
1233 reactions and 522 genes.

reaction | equation | compartment | EC | gene rule | PMID
UF00314_C: hydrogen-peroxide:hydrogen-peroxide oxidoreductase (1.11.1.6|1.11.1.21) | 2 hydrogen peroxide -> 2 H2O + dioxygen | cytosol | 1.11.1.6, 1.11.1.21 | KAH2085004.1 | -
UF00322_C: L-Cysteine:oxygen oxidoreductase (1.13.11.20) | L-cysteine zwitterion + dioxygen -> 3-sulfino-L-alanine(1-) + H+ | cytosol | 1.13.11.20 | KAH2071427.1 | -
UF01193_C: 3-sulfino-L-alanine:2-oxoglutarate aminotransferase (2.6.1.1) | 3-sulfino-L-alanine(1-) + 2-oxoglutarate -> 3-sulfinopyruvate + L-glutamate | cytosol | 2.6.1.1 | KAH2064863.1 or KAH2084520.1 | -
UF01712_C: (3.13.1) | 3-sulfinopyruvate + H2O -> H+ + pyruvate + sulfite | cytosol | 3.13.1.- | - | -
UF00103_C: (S)-Lactate:NAD+ oxidoreductase (1.1.1.27) | (S)-lactate + NAD(1-) <-> H+ + NADH(2-) + pyruvate | cytosol | 1.1.1.27 | KAH2071463.1 | -
UF00014_C: primary alcohol:NAD+ oxidoreductase (1.1.1.1) | 2-Methylbutanal + H+ + NADH(2-) <-> 2-methylbutan-1-ol + NAD(1-) | cytosol | 1.1.1.1 | KAH2090579.1 or KAH2081989.1 | -
UF00016_C: primary alcohol:NAD+ oxidoreductase (1.1.1.1) | 2-methylpropanal + H+ + NADH(2-) <-> isobutanol + NAD(1-) | cytosol | 1.1.1.1 | KAH2090579.1 or KAH2081989.1 | -
UF00019_C: choline dehydrogenase (1.1.1.1) | choline + NAD(1-) <-> betaine aldehyde + H+ + NADH(2-) | cytosol | 1.1.1.1 | KAH2090579.1 or KAH2081989.1 | -
UF00020_C: choline dehydrogenase (1.1.1.1) | betaine aldehyde + H+ + NADPH(4-) -> choline + NADP(3-) | cytosol | 1.1.1.1 | KAH2090579.1 or KAH2081989.1 | -
UF01330_C: ATP:choline phosphotransferase (2.7.1.32) | ATP(4-) + choline -> ADP(3-) + choline phosphate(1-) + H+ | cytosol | 2.7.1.32 | KAH2070553.1 | -
UF00455_C: 2'-Deoxyadenosine 5'-diphosphate:oxidized-thioredoxin 2'-oxidoreductase (1.17.4.1) | ADP(3-) + reduced thioredoxin -> dADP(3-) + H2O + oxidized thioredoxin | cytosol | 1.17.4.1 | KAH2086966.1 | -
UF01340_C: dATP:pyruvate 2-O-phosphotransferase (2.7.1.40) | dADP(3-) + H+ + phosphonatoenolpyruvate -> dATP(4-) + pyruvate | cytosol | 2.7.1.40 | KAH2086544.1 | -
UF01265_C: dATP:D-glucose 6-phosphotransferase (2.7.1.1) | dATP(4-) + alpha-D-glucose -> dADP(3-) + alpha-D-glucose 6-phosphate(2-) + H+ | cytosol | 2.7.1.1 | KAH2082024.1 | -
UF01456_C: ATP:dADP phosphotransferase (2.7.4.6) | ATP(4-) + dADP(3-) <-> ADP(3-) + dATP(4-) | cytosol | 2.7.4.6 | KAH2075760.1 | -
UF01315_C: ATP:adenosine 5'-phosphotransferase (2.7.1.20|2.7.1.74) | adenosine + ATP(4-) <-> ADP(3-) + AMP(2-) + H+ | cytosol | 2.7.1.20, 2.7.1.74 | KAH2074522.1 | -
UF01344_C: ATP:pyruvate 2-O-phosphotransferase (2.7.1.40) | ADP(3-) + H+ + phosphonatoenolpyruvate -> ATP(4-) + pyruvate | cytosol | 2.7.1.40 | KAH2086544.1 | -
UF00540_C: (S)-2-amino-6-oxohexanoate:NADP+ oxidoreductase (ATP-forming) (1.2.1.95) | L-2-aminoadipate(1-) + ATP(4-) + H+ + NADPH(4-) -> L-2-aminoadipate 6-semialdehyde + AMP(2-) + NADP(3-) + diphosphate(3-) | cytosol | 1.2.1.95 | KAH2084448.1 | -
UF00761_C: N6-(L-1.3-Dicarboxypropyl)-L-lysine:NADP+ oxidoreductase (1.5.1.10) | L-2-aminoadipate 6-semialdehyde + L-glutamate + H+ + NADPH(4-) -> H2O + NADP(3-) + L-saccharopinate | cytosol | 1.5.1.10 | KAH2084438.1 | -
UF00074_C: ethylene glycol dehydrogenase (1.1.1.2) | glycolaldehyde + H+ + NADPH(4-) <-> ethylene glycol + NADP(3-) | cytosol | 1.1.1.2 | KAH2065567.1 or KAH2070071.1 or KAH2074160.1 | -
UF00112_C: S-(hydroxymethyl)glutathione:NADP+ oxidoreductase (1.1.1.284) | S-(hydroxymethyl)glutathione(1-) + NADP(3-) <-> S-formylglutathionate(1-) + H+ + NADPH(4-) | cytosol | 1.1.1.284 | KAH2090579.1 | -
UF01552_C: S-Formylglutathione hydrolase (3.1.2.12)_1_0_0_0_0_1_0_0_0_0_1_0_0_0_0_1_0_0_0_0_1_0_0_0_0 | S-formylglutathionate(1-) + H2O -> formate + reduced glutathione | cytosol | 3.1.2.12 | KAH2089329.1 | -
UF02378_C: Formate:tetrahydrofolate ligase (ADP-forming) (6.3.4.3) | ATP(4-) + formate + (6S)-5,6,7,8-tetrahydrofolate -> 10-formyltetrahydrofolate(2-) + ADP(3-) + phosphate | cytosol | 6.3.4.3 | KAH2075868.1 | -
UF00855_C: 10-formyltetrahydrofolate:5'-phosphoribosylglycinamide formyltransferase (2.1.2.2) | 10-formyltetrahydrofolate(2-) + N(1)-(5-phospho-D-ribosyl)glycinamide(1-) -> N(2)-formyl-N(1)-(5-phospho-D-ribosyl)glycinamide(2-) + H+ + (6S)-5,6,7,8-tetrahydrofolate | cytosol | 2.1.2.2 | KAH2087287.1 | -
UF00854_C: (2.1.2.2) | N(1)-(5-phospho-D-ribosyl)glycinamide(1-) + H2O + (6R)-5,10-methenyltetrahydrofolate <-> N(2)-formyl-N(1)-(5-phospho-D-ribosyl)glycinamide(2-) + 2 H+ + (6S)-5,6,7,8-tetrahydrofolate | cytosol | 2.1.2.2 | KAH2087287.1 | -
UF02384_C: 5'-Phosphoribosylformylglycinamide:L-glutamine amido-ligase (ADP-forming) (6.3.5.3) | ATP(4-) + N(2)-formyl-N(1)-(5-phospho-D-ribosyl)glycinamide(2-) + L-glutamine zwitterion + H2O -> ADP(3-) + 2-formamido-N(1)-(5-phospho-D-ribosyl)acetamidine + L-glutamate + phosphate | cytosol | 6.3.5.3 | KAH2077350.1 | -
UF01405_C: ATP:3-phospho-D-glycerate 1-phosphotransferase (2.7.2.3) | 3-phosphonato-D-glyceroyl phosphate(4-) + ADP(3-) <-> 3-phosphonato-D-glycerate(3-) + ATP(4-) | cytosol | 2.7.2.3 | KAH2080324.1 | -
UF00282_C: 3-Phospho-D-glycerate:NAD+ 2-oxidoreductase (1.1.1.95) | 3-phosphonato-D-glycerate(3-) + NAD(1-) -> 3-phosphonatooxypyruvate(3-) + H+ + NADH(2-) | cytosol | 1.1.1.95 | KAH2077832.1 | -
UF01227_C: 3-Phosphoserine:2-oxoglutarate aminotransferase (2.6.1.52) | 3-phosphonatooxypyruvate(3-) + L-glutamate -> 2-oxoglutarate + O-phosphonato-L-serine | cytosol | 2.6.1.52 | KAH2076921.1 | -
UF00242_C: (R)-2-hydroxyglutarate:NAD+ 2-oxidireductase (1.1.1.399) | (R)-2-hydroxyglutarate + NAD(1-) <-> 2-oxoglutarate + H+ + NADH(2-) | cytosol | 1.1.1.399 | KAH2077832.1 | -
UF00307_C: For malate/oxaloacetate (1.1.99.40) | 2-oxoglutarate + (S)-malate <-> (R)-2-hydroxyglutarate + oxaloacetate(2-) | cytosol | 1.1.99.40 | KAH2078439.1 | -
UF00309_C: (R)-2-hydroxyglutarate:pyruvate oxidoreductase [(R)-lactate-forming] (1.1.99.40) | 2-oxoglutarate + (R)-lactate <-> (R)-2-hydroxyglutarate + pyruvate | cytosol | 1.1.99.40 | KAH2078439.1 | -
UF01226_C: L-Serine:pyruvate aminotransferase (2.6.1.51) | pyruvate + L-serine zwitterion <-> L-alanine zwitterion + 3-hydroxypyruvate | cytosol | 2.6.1.51 | KAH2086195.1 | -
UF01034_C: 8-amino-7-oxononanoate synthase (2.3.1.47) | L-alanine zwitterion + H+ + pimeloyl-CoA(5-) -> 8-amino-7-oxononanoic acid zwitterion + CO2 + coenzyme A(4-) | cytosol | 2.3.1.47 | KAH2082626.1 | -
UF01232_C: S-Adenosyl-L-methionine:8-amino-7-oxononanoate aminotransferase (2.6.1.62) | 8-amino-7-oxononanoic acid zwitterion + S-adenosyl-L-methionine zwitterion + H+ <-> S-adenosyl-4-methylthio-2-oxobutanoate + 7,8-diaminononanoate cation | cytosol | 2.6.1.62 | KAH2085027.1 | -
UF02373_C: 7.8-Diaminononanoate:carbon-dioxide cyclo-ligase (6.3.3.3) | ATP(4-) + CO2 + 7,8-diaminononanoate cation -> ADP(3-) + dethiobiotin(1-) + 3 H+ + phosphate | cytosol | 6.3.3.3 | KAH2085027.1 | -
UF01446_C: ATP:dUMP phosphotransferase (2.7.4.4|2.7.4.9) | ATP(4-) + dUMP(2-) <-> ADP(3-) + dUDP(3-) | cytosol | 2.7.4.4, 2.7.4.9 | KAH2075763.1 | -
UF01448_C: ATP:GDP phosphotransferase (2.7.4.6) | ATP(4-) + GDP(3-) <-> ADP(3-) + GTP(4-) | cytosol | 2.7.4.6 | KAH2075760.1 | -
UF01450_C: ATP:UDP phosphotransferase (2.7.4.6) | ATP(4-) + UDP(3-) <-> ADP(3-) + UTP(4-) | cytosol | 2.7.4.6 | KAH2075760.1 | -
UF01451_C: ATP:CDP phosphotransferase (2.7.4.6) | ATP(4-) + CDP(3-) <-> ADP(3-) + CTP(4-) | cytosol | 2.7.4.6 | KAH2075760.1 | -
UF01452_C: ATP:dTDP phosphotransferase (2.7.4.6) | ATP(4-) + dTDP(3-) <-> ADP(3-) + dTTP(4-) | cytosol | 2.7.4.6 | KAH2075760.1 | -
UF01453_C: ATP:dGDP phosphotransferase (2.7.4.6) | ATP(4-) + dGDP(3-) <-> ADP(3-) + dGTP(4-) | cytosol | 2.7.4.6 | KAH2075760.1 | -
UF01454_C: ATP:dUDP phosphotransferase (2.7.4.6) | ATP(4-) + dUDP(3-) <-> ADP(3-) + dUTP(4-) | cytosol | 2.7.4.6 | KAH2075760.1 | -
UF01455_C: ATP:dCDP phosphotransferase (2.7.4.6) | ATP(4-) + dCDP(3-) <-> ADP(3-) + dCTP(4-) | cytosol | 2.7.4.6 | KAH2075760.1 | -
UF01457_C: ATP:IDP phosphotransferase (2.7.4.6) | ATP(4-) + IDP(3-) <-> ADP(3-) + ITP(4-) | cytosol | 2.7.4.6 | KAH2075760.1 | -
UF01461_C: ATP:dTMP phosphotransferase (2.7.4.9|2.7.4.12) | ATP(4-) + dTMP(2-) <-> ADP(3-) + dTDP(3-) | cytosol | 2.7.4.9, 2.7.4.12 | KAH2075763.1 | -
UF01839_C: ADP phosphohydrolase (3.6.1.5) | ADP(3-) + H2O -> AMP(2-) + H+ + phosphate | cytosol | 3.6.1.5 | KAH2089228.1 | -
UF01424_C: ATP:AMP phosphotransferase (2.7.4.3) | AMP(2-) + ATP(4-) -> 2 ADP(3-) | cytosol | 2.7.4.3 | KAH2073502.1 or KAH2064065.1 | -
UF01644_C: 5'-nucleotidase | AMP(2-) + H2O -> adenosine + phosphate | cytosol | 3.1.3.5, 3.1.3.99 | KAH2078022.1 | -
UF01115_C: purine-nucleoside phosphorylase (2.4.2.1) | adenosine + phosphate <-> adenine + alpha-D-ribose 1-phosphate(2-) | cytosol | 2.4.2.1 | KAH2076887.1 | -
UF01134_C: AMP:diphosphate phospho-D-ribosyltransferase (2.4.2.7|2.4.2.8) | adenine + 5-O-phosphonato-alpha-D-ribofuranosyl diphosphate(5-) -> AMP(2-) + diphosphate(3-) | cytosol | 2.4.2.7, 2.4.2.8 | KAH2073574.1 | -
UF01807_C: AMP aminohydrolase (3.5.4.6|3.5.4.17) | AMP(2-) + H2O + H+ -> IMP(2-) + ammonium | cytosol | 3.5.4.6, 3.5.4.17 | KAH2061771.1 | -
UF00077_C: IMP:NAD+ oxidoreductase (1.1.1.205) | H2O + IMP(2-) + NAD(1-) -> H+ + NADH(2-) + 5'-xanthylate(2-) | cytosol | 1.1.1.205 | KAH2075937.1 | -
UF00022_C: ethanol:NAD+ oxidoreductase (1.1.1.1|1.1.1.71) | acetaldehyde + H+ + NADH(2-) <-> ethanol + NAD(1-) | cytosol | 1.1.1.1, 1.1.1.71 | KAH2090579.1 or KAH2081989.1 | -
UF00087_C: L-histidinol:NAD+ oxidoreductase (1.1.1.23) | H2O + L-histidinol(1+) + 2 NAD(1-) -> 3 H+ + L-histidine zwitterion + 2 NADH(2-) | cytosol | 1.1.1.23 | KAH2078159.1 | -
UF02257_C: L-Histidine:tRNA(His) ligase (AMP-forming) (6.1.1.21) | ATP(4-) + L-histidine zwitterion + TRNA(His) -> AMP(2-) + His-tRNA(His) + diphosphate(3-) | cytosol | 6.1.1.21 | KAH2063889.1 | -
UF02137_C: N6-(1.2-dicarboxyethyl)AMP AMP-lyase (fumarate-forming) (4.3.2.2) | N(6)-(1,2-dicarboxylatoethyl)-AMP(4-) <-> AMP(2-) + fumarate(2-) | cytosol | 4.3.2.2 | KAH2085283.1 | -
UF00717_C: (S)-dihydroorotate:quinone oxidoreductase (1.3.98.1) | (S)-dihydroorotate + fumarate(2-) -> orotate + succinate(2-) | cytosol | 1.3.98.1 | KAH2087301.1 | -
UF01123_C: Orotidine-5'-phosphate:diphosphate phospho-D-ribosyl-transferase (2.4.2.10) | orotate + 5-O-phosphonato-alpha-D-ribofuranosyl diphosphate(5-) <-> orotidine 5'-phosphate(3-) + diphosphate(3-) | cytosol | 2.4.2.10 | KAH2083256.1 | -
UF01887_C: orotidine-5'-phosphate carboxy-lyase (UMP-forming) (4.1.1.23) | H+ + orotidine 5'-phosphate(3-) -> CO2 + UMP(2-) | cytosol | 4.1.1.23 | KAH2083256.1 | -
UF01365_C: dUTP:uridine 5'-phosphotransferase (2.7.1.48) | dUTP(4-) + uridine <-> dUDP(3-) + H+ + UMP(2-) | cytosol | 2.7.1.48 | KAH2069794.1 | -
UF01413_C: UMP/CMP kinase (2.7.4.14|2.7.4.4) | ATP(4-) + UMP(2-) -> ADP(3-) + UDP(3-) | cytosol | 2.7.4.14, 2.7.4.4 | KAH2075747.1 | -
UF00458_C: 2'-Deoxyuridine 5'-diphosphate:oxidized-thioredoxin 2'-oxidoreductase (1.17.4.1) | reduced thioredoxin + UDP(3-) -> dUDP(3-) + H2O + oxidized thioredoxin | cytosol | 1.17.4.1 | KAH2086966.1 | -
UF00813_C: NADPH:oxidized-thioredoxin oxidoreductase (1.8.1.9) | H+ + NADPH(4-) + oxidized thioredoxin -> NADP(3-) + reduced thioredoxin | cytosol | 1.8.1.9 | KAH2063883.1 | -
UF00246_C: (S)-Malate:NADP+ oxidoreductase(oxaloacetate-decarboxylating) (1.1.1.40) | (S)-malate + NADP(3-) -> CO2 + NADPH(4-) + pyruvate | cytosol | 1.1.1.40, 1.1.1.38 | KAH2073584.1 | -
UF00015_C: primary alcohol:NAD+ oxidoreductase (1.1.1.1) | 2-Methylbutanal + H+ + NADPH(4-) -> 2-methylbutan-1-ol + NADP(3-) | cytosol | 1.1.1.1 | KAH2090579.1 or KAH2081989.1 | -
UF00251_C: Isocitrate:NADP+ oxidoreductase (decarboxylating) (1.1.1.42) | isocitric acid + NADP(3-) -> 2-oxoglutarate + CO2 + NADPH(4-) | cytosol | 1.1.1.42 | KAH2075867.1 | -
UF00726_C: L-glutamate:NAD+ oxidoreductase (transaminating) (1.4.1.14) | 2-oxoglutarate + L-glutamine zwitterion + H+ + NADH(2-) -> 2 L-glutamate + NAD(1-) | cytosol | 1.4.1.14 | KAH2073489.1 | -
UF00730_C: L-glutamate:NAD+ oxidoreductase (deaminating) (1.4.1.2|1.4.1.3) | L-glutamate + H2O + NAD(1-) -> 2-oxoglutarate + H+ + NADH(2-) + ammonium | cytosol | 1.4.1.2, 1.4.1.3 | KAH2075255.1 | -
UF00736_C: L-glutamate:NADP+ oxidoreductase (deaminating) (1.4.1.3|1.4.1.4|1.4.1.13) | 2-oxoglutarate + H+ + NADPH(4-) + ammonium -> L-glutamate + H2O + NADP(3-) | cytosol | 1.4.1.3, 1.4.1.4, 1.4.1.13 | KAH2073489.1 | -
UF01196_C: L-Aspartate:2-oxoglutarate aminotransferase (2.6.1.1) | L-glutamate + oxaloacetate(2-) <-> 2-oxoglutarate + L-aspartate | cytosol | 2.6.1.1 | KAH2064863.1 or KAH2084520.1 | -
UF01068_C: acetyl-CoA:2-oxoglutarate C-acetyltransferase (thioester-hydrolysing. carboxymethyl forming) (2.3.3.14) | acetyl-CoA(4-) + 2-oxoglutarate + H2O -> coenzyme A(4-) + H+ + (2R)-homocitrate(3-) | cytosol | 2.3.3.14 | KAH2084515.1 | -
UF00973_C: Acyl-CoA:1-acyl-sn-glycero-3-phosphoethanolamine O-acyltransferase (2.3.1.23) | coenzyme A(4-) + phosphatidylethanolamine zwitterion -> 1-acyl-sn-glycero-3-phosphoethanolamine + acyl-CoA + 2 H+ | cytosol | 2.3.1.23 | KAH2076930.1 | -
UF01539_C: 1-Acyl-sn-glycero-3-phosphoethanolamine aldehydohydrolase (3.1.1.5) | 1-acyl-sn-glycero-3-phosphoethanolamine + H2O -> fatty acid + sn-glycero-3-phosphoethanolamine zwitterion | cytosol | 3.1.1.5 | KAH2078022.1 | -
UF02449_C: artificial | fatty acid -> 0.5665 (9Z)-hexadecenoate + 0.2503 (9Z)-oleate + 0.1533 palmitate + 0.0184 stearate + 0.0115 tetradecanoate | cytosol | - | - | -
UF02340_C: long-chain-fatty-acid---CoA ligase (6.2.1.3) | (9Z)-hexadecenoate + ATP(4-) + coenzyme A(4-) -> (9Z)-palmitoleoyl-CoA + AMP(2-) + diphosphate(3-) | cytosol | 6.2.1.3 | KAH2077274.1 or KAH2074963.1 | -
UF01589_C: palmitoyl-CoA hydrolase (3.1.2.2|3.1.2.20) | (9Z)-palmitoleoyl-CoA + H2O -> (9Z)-hexadecenoate + coenzyme A(4-) + H+ | cytosol | 3.1.2.2, 3.1.2.20 | KAH2077606.1 | -
UF00985_C: Acyl-CoA:cholesterol O-acyltransferase (2.3.1.26) | acyl-CoA + cholesterol + 2 H+ <-> cholesterol ester + coenzyme A(4-) | cytosol | 2.3.1.26 | KAH2080847.1 | -
UF01519_c: cholesterol ester acylhydrolase (3.1.1.13) | cholesterol ester + H2O -> cholesterol + fatty acid | cytosol | - | KAH2081494.1 | -
UF00989_C: Acetyl-CoA:L-homoserine O-acetyltransferase (2.3.1.31) | acetyl-CoA(4-) + L-homoserine zwitterion <-> O-acetyl-L-homoserine zwitterion + coenzyme A(4-) | cytosol | 2.3.1.31 | KAH2071974.1 | -
UF01165_C: O-Acetyl-L-homoserine succinate-lyase (adding cysteine) (2.5.1.48) | O-acetyl-L-homoserine zwitterion + L-cysteine zwitterion -> acetate + L-cystathionine dizwitterion + H+ | cytosol | 2.5.1.48 | KAH2091777.1 | -
UF01497_C: acetyl-CoA transferase (2.8.3.-) | acetate + myristoyl-CoA(4-) <-> acetyl-CoA(4-) + tetradecanoate | cytosol | 2.8.3.- | - | -
UF00871_C: (2.3.1.-) | acetyl-CoA(4-) + L-lysinium -> N(6)-acetyl-L-lysine + coenzyme A(4-) + H+ | cytosol | 2.3.1.- | - | -
UF01783_C: lysyl oxidase (3.5.1.98) | N(6)-acetyl-L-lysine + H2O <-> acetate + L-lysinium | cytosol | 3.5.1.98 | KAH2075507.1 | -
UF02268_C: Acetate:CoA ligase (AMP-forming) (6.2.1.1) | acetate + ATP(4-) + coenzyme A(4-) -> acetyl-CoA(4-) + AMP(2-) + diphosphate(3-) | cytosol | 6.2.1.1 | KAH2084462.1 | -
UF00995_C: [acyl-carrier-protein] S-acetyltransferase (2.3.1.38) | holo-[acp] + acetyl-CoA(4-) <-> acetyl-[acp] + coenzyme A(4-) + H+ | cytosol | 2.3.1.38, 2.3.1.85, 2.3.1.86, 2.3.1.- | KAH2067799.1 | -
UF01051_C: fatty-acyl-CoA synthase (2.3.1.41|2.3.1.85|2.3.1.86|2.3.1.179|2.3.1.-) | acetyl-[acp] + H+ + malonyl-[acp] -> holo-[acp] + acetoacetyl-[acp] + CO2 | cytosol | 2.3.1.41, 2.3.1.85, 2.3.1.86, 2.3.1.179, 2.3.1.- | KAH2067799.1 | -
UF00997_C: [acyl-carrier-protein] S-acyltransferase (3.1.38|2.3.1.85|2.3.1.86|2.3.1.-) | butyryl-[acp] + coenzyme A(4-) <-> holo-[acp] + butyryl-CoA(4-) | cytosol | 2.3.1.38, 2.3.1.85, 2.3.1.86, 2.3.1.- | KAH2067799.1 | -
UF00999_C: [acyl-carrier-protein] S-acyltransferase (2.3.1.38|2.3.1.39) | coenzyme A(4-) + decanoyl-[acp] <-> holo-[acp] + decanoyl-CoA | cytosol | 2.3.1.38, 2.3.1.85, 2.3.1.86, 2.3.1.- | KAH2067799.1 | -
UF01001_C: [acyl-carrier-protein] S-acyltransferase (2.3.1.38|2.3.1.39) | coenzyme A(4-) + dodecanoyl-[acp] <-> holo-[acp] + dodecanoyl-CoA | cytosol | 2.3.1.38, 2.3.1.85, 2.3.1.86, 2.3.1.- | KAH2067799.1 | -
UF01003_C: [acyl-carrier-protein] S-acyltransferase (2.3.1.38|2.3.1.39) | coenzyme A(4-) + palmitoyl-[acp] <-> holo-[acp] + palmitoyl-CoA(4-) | cytosol | 2.3.1.38, 2.3.1.85, 2.3.1.86, 2.3.1.- | KAH2067799.1 | -
UF01005_C: [acyl-carrier-protein] S-acyltransferase (2.3.1.38|2.3.1.39) | coenzyme A(4-) + hexanoyl-[acp] <-> holo-[acp] + hexanoyl-CoA(4-) | cytosol | 2.3.1.38, 2.3.1.85, 2.3.1.86, 2.3.1.- | KAH2067799.1 | -
UF01007_C: [acyl-carrier-protein] S-acyltransferase (2.3.1.38|2.3.1.39) | coenzyme A(4-) + octanoyl-[acp] <-> holo-[acp] + octanoyl-CoA(4-) | cytosol | 2.3.1.38, 2.3.1.85, 2.3.1.86, 2.3.1.- | KAH2067799.1 | -
UF01009_C: [acyl-carrier-protein] S-acyltransferase (2.3.1.38|2.3.1.39) | coenzyme A(4-) + stearoyl-[acp] <-> holo-[acp] + stearoyl-CoA(4-) | cytosol | 2.3.1.38, 2.3.1.85, 2.3.1.86, 2.3.1.- | KAH2067799.1 | -
UF01011_C: [acyl-carrier-protein] S-acyltransferase (2.3.1.38|2.3.1.39) | coenzyme A(4-) + tetradecanoyl-[acp] <-> holo-[acp] + myristoyl-CoA(4-) | cytosol | 2.3.1.38, 2.3.1.85, 2.3.1.86, 2.3.1.- | KAH2067799.1 | -
UF01013_C: Malonyl-CoA:[acyl-carrier-protein] S-malonyltransferase (2.3.1.39|2.3.1.85|2.3.1.86|2.3.1.-) | holo-[acp] + malonyl-CoA(5-) <-> coenzyme A(4-) + malonyl-[acp] | cytosol | 2.3.1.39, 2.3.1.85, 2.3.1.86, 2.3.1.- | KAH2067799.1 | -
UF01014_C: acetyl-CoA:D-glucosamine-6-phosphate N-acetyltransferase (2.3.1.4) | acetyl-CoA(4-) + alpha-D-glucosamine 6-phosphate <-> N-acetyl-D-glucosamine 6-phosphate + coenzyme A(4-) + H+ | cytosol | 2.3.1.4 | KAH2067062.1 | -
UF01766_C: N-Acetyl-D-glucosamine-6-phosphate amidohydrolase (3.5.1.25) | N-acetyl-D-glucosamine 6-phosphate + H2O -> acetate + alpha-D-glucosamine 6-phosphate | cytosol | 3.5.1.25 | KAH2063994.1 | -
UF01816_C: D-glucosamine-6-phosphate aminohydrolase (ketol isomerizing) (3.5.99.6) | alpha-D-glucosamine 6-phosphate + H2O -> beta-D-fructofuranose 6-phosphate(2-) + ammonium | cytosol | 3.5.99.6 | KAH2063991.1 | -
UF00864_C: D-Fructose 6-phosphate:D-glyceraldehyde-3-phosphate glycolaldehyde transferase (2.2.1.1) | D-erythrose 4-phosphate(2-) + D-xylulose 5-phosphate <-> beta-D-fructofuranose 6-phosphate(2-) + D-glyceraldehyde 3-phosphate(2-) | cytosol | 2.2.1.1 | KAH2072827.1 | -
UF00865_C: sedoheptulose-7-phosphate:D-glyceraldehyde-3-phosphate glyceronetransferase (2.2.1.2) | D-glyceraldehyde 3-phosphate(2-) + sedoheptulose 7-phosphate(2-) <-> D-erythrose 4-phosphate(2-) + beta-D-fructofuranose 6-phosphate(2-) | cytosol | 2.2.1.2 | KAH2065677.1 | -
UF01169_C: Phosphoenolpyruvate:D-erythrose-4-phosphate C-(1-carboxyvinyl)transferase (phosphate hydrolysing. 2-carboxy-2-oxoethyl-forming) (2.5.1.54) | D-erythrose 4-phosphate(2-) + H2O + phosphonatoenolpyruvate -> 2-dehydro-3-deoxy-D-arabino-heptonate 7-phosphate + phosphate | cytosol | 2.5.1.54 | KAH2082339.1 or KAH2081526.1 | -
UF02125_C: 2-Dehydro-3-deoxy-D-arabino-heptonate 7-phosphate phosphate-lyase (cyclyzing) (4.2.3.4) | 2-dehydro-3-deoxy-D-arabino-heptonate 7-phosphate -> 3-dehydroquinate + phosphate | cytosol | 4.2.3.4 | KAH2072804.1 | -
UF01965_C: 3-Dehydroquinate hydro-lyase (4.2.1.10) | 3-dehydroquinate -> 3-dehydroshikimate + H2O | cytosol | 4.2.1.10 | KAH2072804.1 | -
UF00091_C: Shikimate:NADP+ 3-oxidoreductase (1.1.1.25|1.1.1.282) | 3-dehydroshikimate + 2 H+ + NADPH(4-) -> NADP(3-) + shikimate | cytosol | 1.1.1.25, 1.1.1.282 | KAH2072804.1 | -
UF00252_C: 6-phospho-D-gluconate:NADP+ 2-oxidoreductase (decarboxylating) (1.1.1.44|1.1.1.351) | 6-phosphonatooxy-D-gluconate + NADP(3-) -> CO2 + NADPH(4-) + D-ribulose 5-phosphate | cytosol | 1.1.1.44, 1.1.1.351 | KAH2083772.1 or KAH2083840.1 | -
UF00017_C: alcohol dehydrogenase (isobutanol) (1.1.1.1) | 2-methylpropanal + H+ + NADPH(4-) -> isobutanol + NADP(3-) | cytosol | 1.1.1.1 | KAH2090579.1 or KAH2081989.1 | -
UF00256_C: D-glucose-6-phosphate:NADP+ 1-oxoreductase (1.1.1.49|1.1.1.363) | alpha-D-glucose 6-phosphate(2-) + NADP(3-) -> 6-O-phosphonato-D-glucono-1,5-lactone(2-) + H+ + NADPH(4-) | cytosol | 1.1.1.49, 1.1.1.363 | KAH2091490.1 | -
UF01531_C: 6-Phospho-D-glucono-1.5-lactone lactonohydrolase (3.1.1.31) | 6-O-phosphonato-D-glucono-1,5-lactone(2-) + H2O -> 6-phosphonatooxy-D-gluconate + H+ | cytosol | 3.1.1.31 | KAH2078348.1 | -
UF00131_C: 6-phospho-D-gluconate:NAD+ 2-oxidoreductase (decarboxylating) (1.1.1.343) | 6-phosphonatooxy-D-gluconate + NAD(1-) -> CO2 + NADH(2-) + D-ribulose 5-phosphate | cytosol | 1.1.1.343 | KAH2083772.1 or KAH2083840.1 | -
UF00058_C: D-Glucitol:NAD+ 2-oxidoreductase (1.1.1.14|1.1.1.15) | D-fructose + H+ + NADH(2-) -> NAD(1-) + D-sorbitol | cytosol | 1.1.1.14, 1.1.1.15 | KAH2063604.1 or KAH2078175.1 or KAH2080259.1 or KAH2063152.1 | -
UF00111_C: S-(hydroxymethyl)glutathione dehydrogenase (1.1.1.284) | S-(hydroxymethyl)glutathione(1-) + NAD(1-) -> S-formylglutathionate(1-) + H+ + NADH(2-) | cytosol | 1.1.1.284 | KAH2090579.1 | -
UF00116_C: D-Glycerate:NAD+ 2-oxidoreductase (1.1.1.29) | D-glycerate + NAD(1-) <-> H+ + 3-hydroxypyruvate + NADH(2-) | cytosol | 1.1.1.29 | KAH2067270.1 or KAH2072814.1 | -
UF00119_C: L-Homoserine:NAD+ oxidoreductase (1.1.1.3) | L-aspartic acid 4-semialdehyde betaine + H+ + NADH(2-) -> L-homoserine zwitterion + NAD(1-) | cytosol | 1.1.1.3 | KAH2071236.1 | -
UF01336_C: ATP:L-homoserine O-phosphotransferase (2.7.1.39) | ATP(4-) + L-homoserine zwitterion -> ADP(3-) + H+ + O-phosphonato-L-homoserine(2-) | cytosol | 2.7.1.39 | KAH2065714.1 | -
UF02122_C: O-phospho-L-homoserine phosphate-lyase (adding water L-threonine-forming) (4.2.3.1) | H2O + O-phosphonato-L-homoserine(2-) -> phosphate + L-threonine zwitterion | cytosol | 4.2.3.1 | KAH2075837.1 | -
UF02259_C: L-Threonine:tRNA(Thr) ligase (AMP-forming) (6.1.1.3) | ATP(4-) + L-threonine zwitterion + TRNA(Thr) -> AMP(2-) + diphosphate(3-) + Thr-tRNA(Thr) | cytosol | 6.1.1.3 | KAH2069894.1 | -
UF01476_C: ATP:sulfate adenylyltransferase (2.7.7.4) | ATP(4-) + H+ + sulfate <-> 5'-adenylyl sulfate(2-) + diphosphate(3-) | cytosol | 2.7.7.4 | KAH2091681.1 | -
UF01322_C: ATP:adenylylsulfate 3'-phosphotransferase (2.7.1.25) | 5'-adenylyl sulfate(2-) + ATP(4-) -> ADP(3-) + H+ + 3'-phosphonato-5'-adenylyl sulfate(4-) | cytosol | 2.7.1.25 | KAH2080281.1 | -
UF00814_C: adenosine 3'.5'-bisphosphate.sulfite:oxidized-thioredoxin oxidoreductase (3'-phosphoadenosine-5'-phosphosulfate -forming) (1.8.4.8) | 3'-phosphonato-5'-adenylyl sulfate(4-) + reduced thioredoxin -> 2 H+ + adenosine 3',5'-bismonophosphate(4-) + sulfite + oxidized thioredoxin | cytosol | 1.8.4.8 | KAH2091680.1 | -
UF01665_C: adenosine-3'.5'-bisphosphate 3'-phosphohydrolase (3.1.3.7) | H2O + adenosine 3',5'-bismonophosphate(4-) -> AMP(2-) + phosphate | cytosol | 3.1.3.7 | KAH2065317.1 or KAH2075499.1 | -
UF00809_C: hydrogen-sulfide:NADP+ oxidoreductase (1.8.1.2) | 5 H+ + 3 NADPH(4-) + sulfite -> 3 H2O + hydrogen sulfide + 3 NADP(3-) | cytosol | 1.8.1.2 | KAH2081873.1 | -
UF01168_C: O-acetyl-L-homoserine:hydrogen sulfide S-(3-amino-3-carboxypropyl)transferase (2.5.1.49) | O-acetyl-L-homoserine zwitterion + hydrogen sulfide -> acetate + H+ + L-homocysteine zwitterion | cytosol | 2.5.1.49 | KAH2077271.1 | -
UF00824_C: S-Adenosyl-L-methionine:L-homocysteine S-methyltransferase (2.1.1.10) | S-adenosyl-L-methionine zwitterion + L-homocysteine zwitterion -> S-adenosyl-L-homocysteine zwitterion + 2 H+ + L-methionine zwitterion | cytosol | 2.1.1.10 | KAH2078504.1 | -
UF00832_C: S-adenosyl-L-methionine:phosphatidyl-N-methylethanolamine N-methyltransferase (2.1.1.16|2.1.1.71) | S-adenosyl-L-methionine zwitterion + phosphatidyl-N-methylethanolamine <-> S-adenosyl-L-homocysteine zwitterion + 2 H+ + phosphatidyl-N,N-dimethylethanolamine | cytosol | 2.1.1.16, 2.1.1.71 | KAH2086235.1 | -
UF00833_C: S-adenosyl-L-methionine:phosphatidyl-N-dimethylethanolamine N-methyltransferase (2.1.1.16|2.1.1.71) | S-adenosyl-L-methionine zwitterion + phosphatidyl-N,N-dimethylethanolamine <-> S-adenosyl-L-homocysteine zwitterion + H+ + 1,2-diacyl-sn-glycero-3-phosphocholine | cytosol | 2.1.1.16, 2.1.1.71 | KAH2086235.1 | -
UF00835_C: S-adenosyl-L-methionine:phosphatidylethanolamine N-methyltransferase (2.1.1.17) | S-adenosyl-L-methionine zwitterion + phosphatidylethanolamine zwitterion <-> S-adenosyl-L-homocysteine zwitterion + 2 H+ + phosphatidyl-N-methylethanolamine | cytosol | 2.1.1.17 | KAH2081834.1 | -
UF00844_C: S-adenosyl-L-methionine:catechol O-methyltransferase (2.1.1.6) | S-adenosyl-L-methionine zwitterion + Catechol <-> S-adenosyl-L-homocysteine zwitterion + guaiacol + 2 H+ | cytosol | 2.1.1.6 | KAH2085492.1 or KAH2065432.1 | -
UF01748_C: S-Adenosyl-L-homocysteine hydrolase (3.3.1.1) | S-adenosyl-L-homocysteine zwitterion + H2O + H+ <-> adenosine + L-homocysteine zwitterion | cytosol | 3.3.1.1 | KAH2086137.1 | -
UF01803_C: Adenosine aminohydrolase (3.5.4.4) | adenosine + H2O + H+ -> inosine + ammonium | cytosol | 3.5.4.4 | KAH2089850.1 or KAH2082664.1 | -
UF00828_C: 5-Methyltetrahydrofolate:L-homocysteine S-methyltransferase (2.1.1.13) | L-methionine zwitterion + (6S)-5,6,7,8-tetrahydrofolate <-> 5-methyltetrahydrofolate(2-) + L-homocysteine zwitterion | cytosol | 2.1.1.13 | - | -
UF00765_C: 5-methyltetrahydrofolate:NAD+ oxidoreductase (1.5.1.20) | 5-methyltetrahydrofolate(2-) + NAD(1-) <-> H+ + (6R)-5,10-methylenetetrahydrofolate(2-) + NADH(2-) | cytosol | 1.5.1.20 | KAH2075761.1 | -
UF00759_C: glycine cleavage system (1.4.4.2|1.8.1.4|2.1.2.10) | glycine zwitterion + NAD(1-) + (6S)-5,6,7,8-tetrahydrofolate <-> CO2 + (6R)-5,10-methylenetetrahydrofolate(2-) + NADH(2-) + ammonium | cytosol | 1.4.4.2, 1.8.1.4, 2.1.2.10 | KAH2090684.1 | -
UF00762_C: 5.10-methylenetetrahydrofolate:NAD+ oxidoreductase (1.5.1.15) | (6R)-5,10-methylenetetrahydrofolate(2-) + NAD(1-) <-> (6R)-5,10-methenyltetrahydrofolate + NADH(2-) | cytosol | 1.5.1.15 | KAH2088839.1 | -
UF00776_C: 5.10-methylenetetrahydrofolate:NADP+ oxidoreductase (1.5.1.5) | (6R)-5,10-methenyltetrahydrofolate + NADPH(4-) -> (6R)-5,10-methylenetetrahydrofolate(2-) + NADP(3-) | cytosol | 1.5.1.5 | KAH2075868.1 | -
UF00766_C: 5-methyltetrahydrofolate:NADP+ oxidoreductase (1.5.1.20) | H+ + (6R)-5,10-methylenetetrahydrofolate(2-) + NADPH(4-) -> 5-methyltetrahydrofolate(2-) + NADP(3-) | cytosol | 1.5.1.20 | KAH2075761.1 | -
UF00447_C: ergosta-5,7,24(28)-trien-3beta-ol,NADPH:oxygen oxidoreductase (22,23-dehydrogenating) (1.14.19.41) | 5,7,24(28)-ergostatrienol + H+ + NADPH(4-) + dioxygen <-> ergosta-5,7,22,24(28)-tetraen-3beta-ol + 2 H2O + NADP(3-) | cytosol | 1.14.19.41 | KAH2067088.1 | -
UF00603_c: ergosterol:NADP+ Delta24(24(1))-oxidoreductase (1.3.1.71) | ergosta-5,7,22,24(28)-tetraen-3beta-ol + H+ + NADPH(4-) -> ergosterol + NADP(3-) | cytosol | - | KAH2064910.1 | -
UF00982_c: sterol O-acyltransferase (2.3.1.26) | acyl-CoA + ergosterol + 2 H+ -> coenzyme A(4-) + ergosterol ester | cytosol | - | KAH2080847.1 | -
UF01044_C: Acetyl-CoA:carnitine O-acetyltransferase (2.3.1.7) | acetyl-CoA(4-) + L-carnitine <-> O-acetyl-L-carnitine + coenzyme A(4-) | cytosol | 2.3.1.7 | KAH2064369.1 | -
UF01058_C: acetyl-CoA:acetyl-CoA C-acetyltransferase (2.3.1.9) | 2 acetyl-CoA(4-) <-> acetoacetyl-CoA(4-) + coenzyme A(4-) | cytosol | 2.3.1.9 | KAH2083653.1 | -
UF01063_C: acetyl-CoA:acetoacetyl-CoA C-acetyltransferase (thioester-hydrolysing. carboxymethyl-forming) (2.3.3.10) | acetoacetyl-CoA(4-) + acetyl-CoA(4-) + H2O -> (S)-3-hydroxy-3-methylglutaryl-CoA + coenzyme A(4-) + H+ | cytosol | 2.3.3.10 | KAH2082922.1 or KAH2079951.1 | -
UF00130_C: (R)-Mevalonate:NADP+ oxidoreductase (CoA acylating) (1.1.1.34) | (S)-3-hydroxy-3-methylglutaryl-CoA + 2 H+ + 2 NADPH(4-) -> coenzyme A(4-) + (R)-mevalonate + 2 NADP(3-) | cytosol | 1.1.1.34 | KAH2075930.1 | -
UF01071_C: acetyl-CoA:oxaloacetate C-acetyltransferase [(pro-S)-carboxymethyl-forming. ADP-phosphorylating] (2.3.3.8) | ATP(4-) + citrate(3-) + coenzyme A(4-) -> acetyl-CoA(4-) + ADP(3-) + oxaloacetate(2-) + phosphate | cytosol | 2.3.3.8 | KAH2070785.1 | -
UF01066_C: acetyl-CoA:3-methyl-2-oxobutanoate C-acetyltransferase (thioester-hydrolysing. carboxymethyl-forming);3-Carboxy-3-hydroxy-4-methylpentanoate 3-methyl-2-oxobutanoate-lyase (CoA-acetylating) (2.3.3.13) | 3-methyl-2-oxobutanoate + acetyl-CoA(4-) + H2O -> 3-carboxy-3-hydroxy-4-methylpentanoate + coenzyme A(4-) | cytosol | 2.3.3.13 | KAH2077590.1 | -
UF02097_C: 2-Isopropylmalate hydro-lyase (4.2.1.33) | 3-carboxy-3-hydroxy-4-methylpentanoate <-> 2-isopropylmaleate(2-) + H2O + H+ | cytosol | 4.2.1.33 | KAH2087324.1 | -
UF02096_C: (2R,3S)-3-isopropylmalate hydro-lyase (2-isopropylmaleate-forming) (4.2.1.33) | 2-isopropylmaleate(2-) + H2O <-> 3-carboxy-2-hydroxy-4-methylpentanoate | cytosol | 4.2.1.33 | KAH2087324.1 | -
UF00270_C: (2R,3S)-3-isopropylmalate:NAD+ oxidoreductase (1.1.1.85) | 3-carboxy-2-hydroxy-4-methylpentanoate + NAD(1-) -> 3-carboxy-4-methyl-2-oxopentanoate + H+ + NADH(2-) | cytosol | 1.1.1.85 | KAH2070537.1 or KAH2089890.1 | -
UF02908_C: spontaneous | 3-carboxy-4-methyl-2-oxopentanoate + H+ -> 4-methyl-2-oxopentanoate + CO2 | cytosol | - | - | -
UF01231_c: L-Leucine:2-oxoglutarate aminotransferase (2.6.1.6|2.6.1.42|2.6.1.67) | 4-methyl-2-oxopentanoate + L-glutamate <-> 2-oxoglutarate + L-leucine zwitterion | cytosol | - | KAH2076138.1 or KAH2086924.1 or KAH2087250.1 | -
UF01198_C: L-Phenylalanine:2-oxoglutarate aminotransferase (2.6.1.1|2.6.1.5|2.6.1.9|2.6.1.57) | L-glutamate + keto-phenylpyruvate <-> 2-oxoglutarate + L-phenylalanine zwitterion | cytosol | 2.6.1.1, 2.6.1.5, 2.6.1.9, 2.6.1.57 | KAH2064863.1 or KAH2084520.1 | -
UF01199_C: L-tyrosine:2-oxoglutarate aminotransferase (2.6.1.1|2.6.1.5|2.6.1.9|2.6.1.57) | 3-(4-hydroxyphenyl)pyruvate + L-glutamate <-> 2-oxoglutarate + L-tyrosine zwitterion | cytosol | 2.6.1.1, 2.6.1.5, 2.6.1.9, 2.6.1.57 | KAH2064863.1 or KAH2084520.1 | -
UF01203_C: L-Ornithine:2-oxo-acid aminotransferase (2.6.1.13) | 2-oxoglutarate + L-ornithinium(1+) -> L-glutamic 5-semialdehyde zwitterion + L-glutamate | cytosol | 2.6.1.13 | KAH2072601.1 | -
UF02906_C: spontaneous reaction | L-glutamic 5-semialdehyde zwitterion <-> (S)-1-pyrroline-5-carboxylate + H2O + H+ | cytosol | - | - | -
UF00763_C: L-Proline:NADP+ 5-oxidoreductase (1.5.1.2) | (S)-1-pyrroline-5-carboxylate + 2 H+ + NADPH(4-) -> NADP(3-) + L-proline zwitterion | cytosol | 1.5.1.2 | KAH2071460.1 | -
UF00503_C: Acetaldehyde:NADP+ oxidoreductase(1.2.1.4|1.2.1.5|1.2.1.-) | acetaldehyde + H2O + NADP(3-) -> acetate + 2 H+ + NADPH(4-) | cytosol | 1.2.1.4, 1.2.1.5, 1.2.1.- | KAH2083639.1 or KAH2078982.1 or KAH2081508.1 or KAH2065555.1 or KAH2069909.1 | -
UF00026_C: 3-oxoacyl-[acyl-carrier-protein] reductase (1.1.1.100) | 3-oxo-decanoyl-[acp] + H+ + NADPH(4-) -> (R)-3-hydroxy-decanoyl-[acp] + NADP(3-) | cytosol | 1.1.1.100 | KAH2079941.1 | -
UF01996_C: enoyl-CoA hydratase (4.2.1.-|2.3.1.-) | (R)-3-hydroxy-decanoyl-[acp] + 2 H+ -> (2E)-decenoyl-[acp] + H2O | cytosol | 4.2.1.-, 2.3.1.- | - | -
UF00568_C: enoyl-[acyl-carrier-protein] reductase (NADPH) (1.3.1.10|1.3.1.39|1.3.1.104) | (2E)-decenoyl-[acp] + NADPH(4-) -> decanoyl-[acp] + H+ + NADP(3-) | cytosol | 1.3.1.10, 1.3.1.39, 1.3.1.104 | - | -
UF01018_C: Decanoyl-[acyl-carrier protein]:malonyl-[acyl-carrier-protein] C-acyltransferase (decarboxylating) (2.3.1.41) | decanoyl-[acp] + malonyl-[acp] -> 3-oxo-dodecanoyl-[acp] + holo-[acp] + CO2 + H+ | cytosol | 2.3.1.41, 2.3.1.85, 2.3.1.86, 2.3.1.179, 2.3.1.- | KAH2067799.1 | -
UF00028_C: 3-oxoacyl-[acyl-carrier-protein] reductase (1.1.1.100) | 3-oxo-dodecanoyl-[acp] + NADPH(4-) -> (R)-3-hydroxy-dodecanoyl-[acp] + 2 H+ + NADP(3-) | cytosol | 1.1.1.100 | KAH2079941.1 | -
UF01998_C: enoyl-CoA hydratase (4.2.1.-|2.3.1.-) | (R)-3-hydroxy-dodecanoyl-[acp] + 2 H+ -> (2E)-dodecenoyl-[acp] + H2O | cytosol | 4.2.1.-, 2.3.1.- | - | -
UF00569_C: enoyl-[acyl-carrier-protein] reductase (NADPH) (1.3.1.10|1.3.1.39|1.3.1.104) | (2E)-dodecenoyl-[acp] + NADPH(4-) -> dodecanoyl-[acp] + H+ + NADP(3-) | cytosol | 1.3.1.10, 1.3.1.39, 1.3.1.104 | - | -
UF01020_C: dodecanoyl-[acyl-carrier-protein]:malonyl-[acyl-carrier-protein] C-acyltransferase (decarboxylating) (2.3.1.41) | dodecanoyl-[acp] + malonyl-[acp] -> 3-oxo-tetradecanoyl-[acp] + holo-[acp] + CO2 + 3 H+ | cytosol | 2.3.1.41, 2.3.1.85, 2.3.1.86, 2.3.1.179, 2.3.1.- | KAH2067799.1 | -
UF00036_C: 3-oxoacyl-[acyl-carrier-protein] reductase (1.1.1.100) | 3-oxo-tetradecanoyl-[acp] + NADPH(4-) -> (R)-3-hydroxy-tetradecanoyl-[acp] + H+ + NADP(3-) | cytosol | 1.1.1.100 | KAH2079941.1 | -
UF02006_C: enoyl-CoA hydratase (4.2.1.-|2.3.1.-) | (R)-3-hydroxy-tetradecanoyl-[acp] + 4 H+ -> H2O + (2E)-tetradecenoyl-[acp] | cytosol | 4.2.1.-, 2.3.1.- | - | -
UF00572_C: enoyl-[acyl-carrier-protein] reductase (NADPH) (1.3.1.10|1.3.1.39|1.3.1.104) | NADPH(4-) + (2E)-tetradecenoyl-[acp] -> H+ + NADP(3-) + tetradecanoyl-[acp] | cytosol | 1.3.1.10, 1.3.1.39, 1.3.1.104 | - | -
UF00578_C: Prephenate:NADP+ oxidoreductase(decarboxylating) (1.3.1.13) | NADP(3-) + (1s,4s)-prephenate(2-) -> 3-(4-hydroxyphenyl)pyruvate + CO2 + NADPH(4-) | cytosol | 1.3.1.13 | KAH2087253.1 | -
UF00323_C: 4-Hydroxyphenylpyruvate:oxygen oxidoreductase (hydroxylating.decarboxylating) (1.13.11.27) | 3-(4-hydroxyphenyl)pyruvate + dioxygen -> CO2 + homogentisate | cytosol | 1.13.11.27 | KAH2068115.1 or KAH2084500.1 | -
UF00328_C: Homogentisate:oxygen 1.2-oxidoreductase (decyclizing) (1.13.11.5) | homogentisate + dioxygen -> 4-maleylacetoacetate + H+ | cytosol | 1.13.11.5 | KAH2083587.1 | -
UF02162_C: 4-Maleylacetoacetate cis-trans-isomerase (5.2.1.2) | 4-maleylacetoacetate -> 4-fumarylacetoacetate(2-) | cytosol | 5.2.1.2 | KAH2068111.1 | -
UF01865_C: 4-fumarylacetoacetate fumarylhydrolase (3.7.1.2) | 4-fumarylacetoacetate(2-) + H2O -> acetoacetate + fumarate(2-) + H+ | cytosol | 3.7.1.2 | KAH2072344.1 or KAH2068112.1 | -
UF02278_c: Acetoacetate:CoA ligase (AMP-forming) (6.2.1.16) | acetoacetate + ATP(4-) + coenzyme A(4-) -> acetoacetyl-CoA(4-) + AMP(2-) + diphosphate(3-) | cytosol | - | KAH2088787.1 or KAH2082393.1 | -
UF01821_C: diphosphate phosphohydrolase (3.6.1.1) | H2O + diphosphate(3-) -> H+ + 2 phosphate | cytosol | 3.6.1.1 | KAH2083797.1 | -
UF02136_C: 2-(Nomega-L-arginino)succinate arginine-lyase (fumarate-forming) (4.3.2.1) | (N(omega)-L-arginino)succinate(1-) <-> L-argininium + fumarate(2-) | cytosol | 4.3.2.1 | KAH2091560.1 | -
UF01788_C: L-Arginine amidinohydrolase (3.5.3.1) | L-argininium + H2O -> L-ornithinium(1+) + Urea | cytosol | 3.5.3.1 | KAH2071215.1 | -
UF00861_C: Carbamoyl-phosphate:L-ornithine carbamoyltransferase (2.1.3.3) | carbamoyl phosphate(2-) + L-ornithinium(1+) -> L-citrulline zwitterion + H+ + phosphate | cytosol | 2.1.3.3 | KAH2087014.1 | -
UF02380_C: L-Citrulline:L-aspartate ligase (AMP-forming) (6.3.4.5) | L-aspartate + ATP(4-) + L-citrulline zwitterion -> AMP(2-) + (N(omega)-L-arginino)succinate(1-) + H+ + diphosphate(3-) | cytosol | 6.3.4.5 | KAH2068105.1 | -
UF01883_C: L-ornithine carboxy-lyase (putrescine-forming) (4.1.1.17) | H+ + L-ornithinium(1+) -> CO2 + putrescine | cytosol | 4.1.1.17 | KAH2076509.1 | -
UF02128_C: L-ornithine ammonia-lyase (cyclizing L-proline-forming) (4.3.1.12) | L-ornithinium(1+) -> ammonium + L-proline zwitterion | cytosol | 4.3.1.12 | KAH2083767.1 | -
UF02250_C: L-proline:tRNA(Pro) ligase (AMP-forming) (6.1.1.15) | ATP(4-) + L-proline zwitterion + TRNA(Pro) -> AMP(2-) + diphosphate(3-) + Pro-tRNA(Pro) | cytosol | 6.1.1.15 | KAH2081830.1 or KAH2080286.1 | -